One subsystem of SRR9219909.asm1 (Gibbons-Lab/2021_microbiome_course_data), a genome-scale metabolic model of an organism or community that the file does not name: 3 reactions and 2 genes.
The model file names no subsystems; reactions are grouped by the subsystem or pathway that their identifiers have in BiGG, VMH, KEGG or MetaCyc, so a group may be only a fragment of its pathway.

reaction | equation | compartment | EC | gene rule | PMID
Myo Inositol 1 phosphate synthase | D-Glucose 6-phosphate → 1D-myo-Inositol 1-phosphate | cytosol | 5.5.1.4 | k141_134_293 | -
1D-myo-inositol-3-phosphate lyase (isomerizing) | D-Glucose 6-phosphate ⇌ 1D-myo-Inositol 3-phosphate | cytosol | 5.5.1.4 | k141_134_293 | -
1D-myo-Inositol 3-phosphate phosphohydrolase | H2O + 1D-myo-Inositol 3-phosphate → Myo-Inositol + Phosphate | cytosol | 3.1.3.25 | k141_247_93 | -

Subsystem: Inositol phosphate metabolism